One subsystem of 2025-01-21-gap-filled-all-independent (C-CoMP-STC/GEM-mit1002), a genome-scale metabolic model of an organism or community that the file does not name: 16 reactions and 7 genes.
The model file names no subsystems; reactions are grouped by the subsystem or pathway that their identifiers have in BiGG, VMH, KEGG or MetaCyc, so a group may be only a fragment of its pathway.

1. L-Tyrosine:2-oxoglutarate aminotransferase, EC 2.6.1.9, 2.6.1.1, 2.6.1.5, 2.6.1.57
   2-Oxoglutarate + L-Tyrosine <=> L-Glutamate + p-hydroxyphenylpyruvate  (cytosol)
   Genes: 2183_gene or 2548_gene

2. 4-Hydroxyphenylpyruvate:oxygen oxidoreductase (hydroxylating,decarboxylating), EC 1.13.11.27
   O2 + p-hydroxyphenylpyruvate => CO2 + Homogentisate  (cytosol) Closed in the default model.

3. chorismate pyruvate-lyase (4-hydroxybenzoate-forming), EC 4.1.3.40
   Chorismate => Pyruvate + 4-Hydroxybenzoate  (cytosol)
   Genes: 64_gene

4. solanesyl-diphosphate:4-hydroxybenzoate nonaprenyltransferase, EC 2.5.1.39
   4-Hydroxybenzoate + Solanesyl diphosphate => PPi + H+ + Nonaprenyl-4-hydroxybenzoate  (cytosol)
   Genes: 65_gene

5. all-trans-octaprenyl-diphosphate:4-hydroxybenzoate 3-octaprenyltransferase, EC 2.5.1.-, 2.5.1.39
   4-Hydroxybenzoate + Farnesylfarnesylgeraniol => PPi + H+ + 3-Octaprenyl-4-hydroxybenzoate  (cytosol)
   Genes: 65_gene

6. 3-octaprenyl-4-hydroxybenzoate carboxy-lyase, EC 4.1.1.-
   H+ + 3-Octaprenyl-4-hydroxybenzoate => CO2 + 2-Octaprenylphenol  (cytosol)
   Genes: 3497_gene or 3497_gene

7. rxn03394, EC 1.14.13.-
   NADPH + O2 + H+ + 2-Octaprenylphenol => H2O + NADP + 2-Octaprenyl-6-hydroxyphenol  (cytosol)

8. S-adenosyl-L-methionine:3-(all-trans-octaprenyl)benzene-1,2-diol 2-O-methyltransferase, EC 2.1.1.222
   S-Adenosyl-L-methionine + 2-Octaprenyl-6-hydroxyphenol <=> S-Adenosyl-homocysteine + H+ + 2-Octaprenyl-6-methoxyphenol  (cytosol)
   Genes: 2109_gene or 2109_gene

9. 3-demethylubiquinone-9 3-o-methyltransferase, EC 2.1.1.64
   S-Adenosyl-L-methionine + 2-Octaprenyl-3-methyl-5-hydroxy-6-methoxy-1,4-benzoquinone <=> S-Adenosyl-homocysteine + H+ + Ubiquinone-8  (cytosol)
   Genes: 2109_gene

10. rxn03397_c0, EC 2.1.1.201
   2-Octaprenyl-6-methoxy-1,4-benzoquinone + S-Adenosyl-L-methionine => S-Adenosyl-homocysteine + H+ + 2-Octaprenyl-3-methyl-6-methoxy-1,4-benzoquinone  (cytosol)

11. 2-Octaprenyl-3-methyl-6-methoxy-1,4-benzoquinone ,NADPH2:oxygen oxidoreductase, EC 1.14.13.-
   NADPH + O2 + H+ + 2-Octaprenyl-3-methyl-6-methoxy-1,4-benzoquinone => H2O + NADP + 2-Octaprenyl-3-methyl-5-hydroxy-6-methoxy-1,4-benzoquinone  (cytosol)
   Genes: 1428_gene

12. Chorismate hydroxymutase, EC 5.4.99.6, 5.4.4.2
   Chorismate => Isochorismate  (cytosol)

13. 2-succinyl-5-enolpyruvyl-6-hydroxy-3-cyclohexene-1-carboxylate synthase, EC 2.2.1.9
   2-Oxoglutarate + H+ + Isochorismate => CO2 + 2-Succinyl-5-enolpyruvyl-6-hydroxy-3-cyclohexene-1-carboxylate  (cytosol)

14. 2-succinyl-6-hydroxy-2,4-cyclohexadiene-1-carboxylate synthase, EC 4.2.99.20
   2-Succinyl-5-enolpyruvyl-6-hydroxy-3-cyclohexene-1-carboxylate => SHCHC + Pyruvate  (cytosol)

15. (1R,6R)-6-hydroxy-2-succinylcyclohexa-2,4-diene-1-carboxylate hydrolyase (2-succinylbenzoate-forming), EC 4.2.1.113
   SHCHC => H2O + Succinylbenzoate  (cytosol)

16. O-Succinylbenzoate:CoA ligase (AMP-forming), EC 6.2.1.26
   Succinylbenzoate + ATP + CoA => PPi + AMP + H+ + Succinylbenzoyl-CoA  (cytosol)

Genes: 2109_gene, 65_gene, 2183_gene, 2548_gene, 64_gene, 1428_gene, 3497_gene

Subsystem: Ubiquinone and other terpenoid-quinone biosynthesis